AGORA2 Escherichia coli 96 0107: Lysine metabolism
Organism: Escherichia coli 96 0107
21 reactions and 23 genes.

1. Lysine biosynthesis AAA pathway 2/AcetylCoA to Lysine (ACCOALYS2)
   N2-Acetyl-L-aminoadipyl-delta-phosphate + Nicotinamide adenine dinucleotide phosphate - reduced => N2-Acetyl-L-aminoadipate semialdehyde + Nicotinamide adenine dinucleotide phosphate + hydrogenphosphate  (cytosol)
   Genes: BD89_RS04555 or WP_000799956.1

2. N2-(D-1-carboxylethyl)-L-lysine:NADP+ oxidoreductase (L-lysine-forming) (CELYSOR)
   Water + Lysopine + Nicotinamide adenine dinucleotide phosphate <=> proton + L-lysine + Nicotinamide adenine dinucleotide phosphate - reduced + Pyruvate  (cytosol)
   Genes: BD89_RS21440 or WP_001301911.1

3. Lysine 2,3-aminomutase (EC 5.4.3.2) (LYSAM)
   L-lysine <=> (3S)-3,6-Diaminohexanoate  (cytosol)
   Genes: BD89_RS00680

4. lysine decarboxylase (LYSDC), EC 4.1.1.18
   proton + L-lysine => 1,5-Diaminopentane + Carbon dioxide  (cytosol)
   Genes: (WP_001295380.1 or WP_000978640.1) or BD89_RS00755 or BD89_RS22415

5. Cadaverine aminotranferase (DAPAT)
   1,5-Diaminopentane + 2-Oxoglutarate => L-glutamate + Water + proton + Piperideine  (cytosol)

6. 5-aminopentanoate:2-oxoglutarate aminotransferase (APTNAT), EC 2.6.1.48
   5-Aminopentanoate + 2-Oxoglutarate <=> L-glutamate + 5-Oxopentanoate  (cytosol)

7. succinyldiaminopimelate transaminase (SDPTA), EC 2.6.1.17
   2-Oxoglutarate + N-Succinyl-LL-2,6-diaminoheptanedioate <=> L-glutamate + N-Succinyl-2-L-amino-6-oxoheptanedioate  (cytosol)
   Genes: 1005415.3.4179_8.peg

8. glutarate-semialdehyde:NAD+ oxidoreductase (OXPTNDH), EC 1.2.1.20
   Water + Nicotinamide adenine dinucleotide + 5-Oxopentanoate <=> Glutarate + 2 proton + Nicotinamide adenine dinucleotide - reduced  (cytosol)

9. glutaryl-CoA synthetase (GLCOAS), EC 6.2.1.6
   ATP + Coenzyme A + Glutarate => ADP + glutaryl-CoA(5-) + hydrogenphosphate  (cytosol)

10. Piperideine dehydrogenase (PPRDNDH), EC 1.5.1
   2 Water + Nicotinamide adenine dinucleotide + Piperideine => 5-Aminopentanoate + proton + Nicotinamide adenine dinucleotide - reduced  (cytosol)

11. Lysine racemase (LYSR)
   L-lysine <=> D-lysine  (cytosol)
   Genes: BD89_RS02200 or BD89_RS09610

12. D-2,6-Diaminohexanoic acid 5,6-aminomutase (DAHAM)
   D-lysine <=> 2,5-Diaminohexanoate  (cytosol)
   Genes: WP_000045277.1

13. 4-hydroxy-tetrahydrodipicolinate synthase (4HTHDS)
   L-Aspartate 4-semialdehyde + Pyruvate <=> 4-hydroxy-tetrahydrodipicolinate + Water + proton  (cytosol)
   Genes: 1005415.3.3277.peg

14. 4-hydroxy-tetrahydrodipicolinate reductase (4HTHDR)
   4-hydroxy-tetrahydrodipicolinate + proton + Nicotinamide adenine dinucleotide - reduced <=> Water + Nicotinamide adenine dinucleotide + 2,3,4,5-Tetrahydrodipicolinate  (cytosol)
   Genes: 1005415.3.249.peg

15. tetrahydrodipicolinate succinylase (THDPS), EC 2.3.1.117
   Water + Succinyl-CoA + 2,3,4,5-Tetrahydrodipicolinate => Coenzyme A + N-Succinyl-2-L-amino-6-oxoheptanedioate  (cytosol)
   Genes: 1005415.3.387.peg

16. N-acetyl-L,L-diaminopimelate deacetylase (DAPDA), EC 3.5.1.47
   Water + N6-Acetyl-LL-2,6-diaminoheptanedioate <=> LL-2,6-Diaminoheptanedioate + Acetate  (cytosol)
   Genes: 1005415.3.4728_17.peg

17. diaminopimelate epimerase (DAPE), EC 5.1.1.7
   LL-2,6-Diaminoheptanedioate <=> meso-2,6-Diaminoheptanedioate  (cytosol)
   Genes: WP_001160654.1 or BD89_RS02375

18. diaminopimelate decarboxylase (DAPDC), EC 4.1.1.20
   meso-2,6-Diaminoheptanedioate + proton => Carbon dioxide + L-lysine  (cytosol)
   Genes: 1005415.3.2962_21.peg or 1005415.3.4744_22.peg

19. HMR 6975 (HMR_6975), EC 2.1.1.43
   S-Adenosyl-L-methionine + Peptidyl-L-lysine => Protein N6-Methyl-L-Lysine + S-Adenosyl-L-homocysteine  (cytosol)
   Genes: BD89_RS10145

20. S-Adenosyl-L-Methionine:Cytochrome-C-L-Lysine N6-Methyltransferase (HMR_6976), EC 2.1.1.43
   Protein N6-Methyl-L-Lysine + S-Adenosyl-L-methionine => Protein N6,N6-dimethyl-L-lysine + S-Adenosyl-L-homocysteine  (cytosol)
   Genes: BD89_RS10145

21. succinyl-diaminopimelate desuccinylase (SDPDS), EC 3.5.1.18
   Water + N-Succinyl-LL-2,6-diaminoheptanedioate => LL-2,6-Diaminoheptanedioate + Succinate  (cytosol)
   Genes: 1005415.3.3270.peg

Genes: 1005415.3.249.peg, 1005415.3.3277.peg, BD89_RS04555, WP_000799956.1, BD89_RS21440, WP_001301911.1, WP_000045277.1, 1005415.3.4728_17.peg, 1005415.3.2962_21.peg, 1005415.3.4744_22.peg, WP_001160654.1, BD89_RS02375, BD89_RS10145, BD89_RS00680, WP_001295380.1, WP_000978640.1, BD89_RS00755, BD89_RS22415, BD89_RS02200, BD89_RS09610, 1005415.3.3270.peg, 1005415.3.4179_8.peg, 1005415.3.387.peg